One subsystem of Lactobacillus casei Lpc-37 (Tjmoutinho/Lactobacillus), a genome-scale metabolic model of Lacticaseibacillus casei: 11 reactions and 14 genes.
The model file names no subsystems; reactions are grouped by the subsystem or pathway that their identifiers have in BiGG, VMH, KEGG or MetaCyc, so a group may be only a fragment of its pathway.

- ATP + Glucose-1-phosphate ⇌ PPi + ADPglucose in the cytosol. ATP:alpha-D-glucose-1-phosphate adenylyltransferase (EC 2.7.7.27), encoded by 1051656_._3_._peg_._2744 and 1051656_._3_._peg_._2745.
- Phosphate + TRHL ⇌ D-Glucose + beta-D-Glucose 1-phosphate in the cytosol. alpha,alpha-Trehalose:orthophosphate beta-D-glucosyltransferase (EC 2.4.1.64), encoded by 1051656_._3_._peg_._973.
- Phosphate + Maltose ⇌ D-Glucose + beta-D-Glucose 1-phosphate in the cytosol. Maltose:phosphate 1-beta-D-glucosyltransferase (EC 2.4.1.8), encoded by 1051656_._3_._peg_._973.
- H2O + Trehalose 6-phosphate ⇌ D-Glucose + D-glucose-6-phosphate in the cytosol. alpha,alpha-Trehalose-6-phosphate phosphoglucohydrolase (EC 3.2.1.122, 3.2.1.93), encoded by 1051656_._3_._peg_._2376 or 1051656_._3_._peg_._470.
- H2O + Amylotriose ⇌ D-Glucose + Maltose in the cytosol. Maltodextrin glucosidase (maltotriose) (EC 2.4.1.8, 3.2.1.20), encoded by 1051656_._3_._peg_._2010 or 1051656_._3_._peg_._970 or 1051656_._3_._peg_._971.
- H2O + Maltose → 2 D-Glucose in the cytosol. maltose glucohydrolase (EC 3.2.1.20), encoded by (1051656_._3_._peg_._2010 or 1051656_._3_._peg_._970 or 1051656_._3_._peg_._971) or 1051656_._3_._peg_._468 or 1051656_._3_._peg_._1998.
- beta-D-Glucose 1-phosphate ⇌ beta-D-Glucose 6-phosphate in the cytosol. beta-D-Glucose 1-phosphate 1,6-phosphomutase (EC 5.4.2.6), encoded by 1051656_._3_._peg_._974 or 1051656_._3_._peg_._974.
- H2O + CELB → 2 beta-D-Glucose in the cytosol. cellobiose glucohydrolase (EC 3.2.1.21), encoded by 1051656_._3_._peg_._2455.
- H+ + Glucose-1-phosphate + 1,3-Bisphospho-D-glycerate ⇌ 3-Phosphoglycerate + alpha-D-glucose-1,6-biphosphate in the cytosol. 3-phospho-D-glyceroyl-phosphate:alpha-D-glucose-1-phosphate 6-phosphotransferase (EC 2.7.1.106), encoded by 1051656_._3_._peg_._1342.
- H2O + maltose-6-phosphate → D-Glucose + D-glucose-6-phosphate in the cytosol. Maltose-6'-phosphate 6-phosphoglucohydrolase (EC 3.2.1.122), encoded by 1051656_._3_._peg_._1474.
- H2O + CELB → 2 D-Glucose in the cytosol. cellobiose glucohydrolase (EC 3.2.1.21, 3.2.1.74), encoded by 1051656_._3_._peg_._2455.

Subsystem: Starch and sucrose metabolism